# Cardiolipin Biosynthesis CL(18:2(9Z,12Z)/20:5(5Z,8Z,11Z,14Z,17Z)/22:5(4Z,7Z,10Z,13Z,16Z)/22:5(7Z,10Z,13Z,16Z,19Z)) (PW302206)

Organism: Mus musculus
Category: Metabolic
Propagated by homology from PW220158

## Description
Cardiolipin (CL) is an important component of the inner mitochondrial membrane where it constitutes about 20% of the total lipid composition. It is essential for the optimal function of numerous enzymes that are involved in mitochondrial energy metabolism (Wikipedia). Cardiolipin biosynthesis occurs mainly in the mitochondria, but there also exists an alternative synthesis route for CDP-diacylglycerol that takes place in the endoplasmic reticulum. This second route may supplement this pathway. All membrane-localized enzymes are coloured dark green in the image. First, dihydroxyacetone phosphate (or glycerone phosphate) from glycolysis is used by the cytosolic enzyme glycerol-3-phosphate dehydrogenase [NAD(+)] to synthesize sn-glycerol 3-phosphate. Second, the mitochondrial outer membrane enzyme glycerol-3-phosphate acyltransferase esterifies an acyl-group to the sn-1 position of sn-glycerol 3-phosphate to form 1-acyl-sn-glycerol 3-phosphate (lysophosphatidic acid or LPA). Third, the enzyme 1-acyl-sn-glycerol-3-phosphate acyltransferase converts LPA into phosphatidic acid (PA or 1,2-diacyl-sn-glycerol 3-phosphate) by esterifying an acyl-group to the sn-2 position of the glycerol backbone. PA is then transferred to the inner mitochondrial membrane to continue cardiolipin synthesis. Fourth, magnesium-dependent phosphatidate cytidylyltransferase catalyzes the conversion of PA into CDP-diacylglycerol. Fifth, CDP-diacylglycerol--glycerol-3-phosphate 3-phosphatidyltransferase synthesizes phosphatidylglycerophosphate (PGP). Sixth, phosphatidylglycerophosphatase and protein-tyrosine phosphatase dephosphorylates PGP to form phosphatidylglycerol (PG). Last, cardiolipin synthase catalyzes the synthesis of cardiolipin by transferring a phosphatidyl group from a second CDP-diacylglycerol to PG. It requires a divalent metal cation cofactor.

## Proteins
Glycerol-3-phosphate dehydrogenase [NAD(+)], cytoplasmic (Gpd1, P13707); Glycerol-3-phosphate dehydrogenase [NAD(+)], cytoplasmic (Gpd1, Q5DTS5); 1-Acyl-sn-glycerol-3-phosphate acyltransferase epsilon (Agpat5, Q9D1E8); 1-acyl-sn-glycerol-3-phosphate acyltransferase epsilon (Agpat5, Q8CGN6); Phosphatidate cytidylyltransferase 2 (Cds2, Q99L43); Phosphatidate cytidylyltransferase 2 (Cds2, Q6NSU1); CDP-diacylglycerol--glycerol-3-phosphate 3-phosphatidyltransferase, mitochondrial (Pgs1, Q8BHF7); CDP-diacylglycerol--glycerol-3-phosphate 3-phosphatidyltransferase, mitochondrial (Pgs1, Q8R4R7); Phosphatidylglycerophosphatase and protein-tyrosine phosphatase 1 (Ptpmt1, Q66GT5); Phosphatidylglycerophosphatase and protein-tyrosine phosphatase 1 (Ptpmt1, Q9D622); Glycerol-3-phosphate acyltransferase; Cardiolipin synthase

## Genes in the diagram
Gpam, Crls1

## Metabolites
CDP-DG(18:2(9Z,12Z)/20:5(5Z,8Z,11Z,14Z,17Z)); CDP-DG(22:5(4Z,7Z,10Z,13Z,16Z)/22:5(7Z,10Z,13Z,16Z,19Z)); Coenzyme A; Cytidine monophosphate; Cytidine triphosphate; Dihydroxyacetone phosphate; Eicosapentaenoyl-CoA; Glycerol 3-phosphate; Hydrogen Ion; Linoleoyl-CoA; LysoPA(18:2(9Z,12Z)/0:0); NAD; NADH; PA(18:2(9Z,12Z)/20:5(5Z,8Z,11Z,14Z,17Z)); PG(16:0/16:0); PGP(18:2(9Z,12Z)/20:5(5Z,8Z,11Z,14Z,17Z)); Phosphate; Pyrophosphate; Water

## Reactions among these elements
1. Dihydroxyacetone phosphate + NADH => Glycerol 3-phosphate + NAD; catalysed by Glycerol-3-phosphate dehydrogenase [NAD(+)], cytoplasmic (Gpd1)
2. CDP-DG(18:2(9Z,12Z)/20:5(5Z,8Z,11Z,14Z,17Z)) + Glycerol 3-phosphate => PGP(18:2(9Z,12Z)/20:5(5Z,8Z,11Z,14Z,17Z)) + Cytidine monophosphate; catalysed by CDP-diacylglycerol--glycerol-3-phosphate 3-phosphatidyltransferase, mitochondrial
3. Linoleoyl-CoA + Glycerol 3-phosphate => Coenzyme A + LysoPA(18:2(9Z,12Z)/0:0); catalysed by Glycerol-3-phosphate acyltransferase (Gpam), glycerol-3-phosphate acyltransferase
4. LysoPA(18:2(9Z,12Z)/0:0) + Eicosapentaenoyl-CoA => Coenzyme A + PA(18:2(9Z,12Z)/20:5(5Z,8Z,11Z,14Z,17Z)); catalysed by 1-Acyl-sn-glycerol-3-phosphate acyltransferase epsilon